Histidine metabolism in Streptococcus agalactiae BSU174
Subsystem of AGORA2 Streptococcus agalactiae BSU174, a genome-scale metabolic model of Streptococcus agalactiae BSU174, version 2.01. It holds 13 reactions and 7 genes.

1. ATP phosphoribosyltransferase (ATPPRT), EC 2.4.2.17
   ATP + 5-Phospho-alpha-D-ribose 1-diphosphate -> Diphosphate + 1-(5-Phosphoribosyl)-ATP  (cytosol)
   MetaNetX MNXR68424

2. phosphoribosyl-ATP pyrophosphatase (PRATPP), EC 3.6.1.31
   H2O + 1-(5-Phosphoribosyl)-ATP -> H+ + Diphosphate + 1-(5-Phosphoribosyl)-AMP  (cytosol)
   MetaNetX MNXR4426

3. phosphoribosyl-AMP cyclohydrolase (PRAMPC), EC 3.5.4.19
   H2O + 1-(5-Phosphoribosyl)-AMP -> 1-(5-Phosphoribosyl)-5-[(5-phosphoribosylamino)methylideneamino]imidazole-4-carboxamide  (cytosol)
   MetaNetX MNXR4424

4. 1-(5-phosphoribosyl)-5-[(5-phosphoribosylamino)methylideneamino)imidazole-4-carboxamide isomerase (PRMICI), EC 5.3.1.16
   1-(5-Phosphoribosyl)-5-[(5-phosphoribosylamino)methylideneamino]imidazole-4-carboxamide <-> 5-[(5-phospho-1-deoxyribulos-1-ylamino)methylideneamino]-1-(5-phosphoribosyl)imidazole-4-carboxamide  (cytosol)
   MetaNetX MNXR4439

5. Imidazole-glycerol-3-phosphate synthase (IG3PS), EC 2.4.2.-
   L-glutamine + 5-[(5-phospho-1-deoxyribulos-1-ylamino)methylideneamino]-1-(5-phosphoribosyl)imidazole-4-carboxamide -> 5-Amino-1-(5-Phospho-D-ribosyl)imidazole-4-carboxamide + D-erythro-1-(Imidazol-4-yl)glycerol 3-phosphate + L-glutamate + H+  (cytosol)
   MetaNetX MNXR31741

6. imidazoleglycerol-phosphate dehydratase (IGPDH), EC 4.2.1.19
   D-erythro-1-(Imidazol-4-yl)glycerol 3-phosphate -> H2O + 3-(Imidazol-4-yl)-2-oxopropyl phosphate  (cytosol)
   MetaNetX MNXR3090

7. Histidinol-phosphate aminotransferase (EC 2.6.1.9) (HSTPTr)
   2-Oxoglutarate + L-Histidinol phosphate <-> L-glutamate + 3-(Imidazol-4-yl)-2-oxopropyl phosphate  (cytosol)
   MetaNetX MNXR31722

8. formimidoylglutamase (FGLU), EC 3.5.3.8
   N-Formimidoyl-L-glutamate + H2O + H+ -> Formamide + L-glutamate  (cytosol)
   Genes: SAG0107_RS118555
   MetaNetX MNXR33152

9. histidinol-phosphatase (HISTP), EC 3.1.3.15
   H2O + L-Histidinol phosphate -> L-Histidinol + phosphate  (cytosol)
   Genes: 1105234.3.653_11.peg or 1105234.3.654_11.peg
   MetaNetX MNXR2969

10. histidinol dehydrogenase (HISTD), EC 1.1.1.23
   H2O + L-Histidinol + 2 NAD+ -> 3 H+ + L-histidine + 2 NADH  (cytosol)
   MetaNetX MNXR2968

11. Histidine Decarboxylase (HISDC), EC 4.1.1.22, 4.1.1.28
   H+ + L-histidine -> CO2 + Histamine  (cytosol)
   Genes: WP_000019267.1 or SAG0107_RS111555
   Rhea 20843; KEGG R01167; MetaNetX MNXR100581

12. Imidazole Acetaldeyde Dehydrogenase (IMACTD), EC 1.2.1.3
   H2O + imidazole-4-acetaldehyde + NAD+ -> 2 H+ + imidazol-4-ylacetate + NADH  (cytosol)
   Genes: WP_000323650.1
   Rhea 31062; KEGG R04065; MetaNetX MNXR95745

13. N-Formyl-L-aspartate amidohydrolase (NFASPAH)
   H2O + N-Formyl-L-aspartate <-> L-aspartate + Formate  (cytosol)
   Genes: SAG0107_RS113010

Genes: SAG0107_RS118555, WP_000019267.1, SAG0107_RS111555, 1105234.3.653_11.peg, 1105234.3.654_11.peg, WP_000323650.1, SAG0107_RS113010